blankName (saracardoso/Metabolic_Models): Pantothenate and CoA biosynthesis
Organism: Homo sapiens
19 reactions and 15 genes.

- ATP + pantetheine → ADP + H+ + phosphopantetheine in the mitochondria. MAR04715 (EC 2.7.1.33, 2.7.1.34), encoded by PANK3 or PANK2 or PANK1 or PANK4. PMID 13163064, 15105273, 15659606.
- ATP + H+ + phosphopantetheine → dephospho-CoA + PPi in the mitochondria. MAR04734 (EC 2.7.7.3), encoded by COASY. PMID 11923312, 11994049, 13163064, 15893380.
- ATP + dephospho-CoA → ADP + CoA + H+ in the mitochondria. MAR04058 (EC 2.7.1.24), encoded by COASY. PMID 11923312, 11994049, 13163064, 15893380.
- (R)-4-phosphopantothenoyl-cysteine + ADP + H+ → ATP + N-pantothenoylcysteine in the mitochondria. MAR04731 (EC 2.7.1.33), encoded by PANK3 or PANK2 or PANK1 or PANK4. PMID 10625688, 13630913, 15105273, 15659606, 16040613. Closed in the default model.
- (R)-4-phosphopantothenoyl-cysteine + H+ → CO2 + phosphopantetheine in the mitochondria. MAR04733 (EC 4.1.1.36), encoded by PPCDC. PMID 11923312, 13630913, 15893380, 4459135, 6061681. Closed in the default model.
- CoA + H2O → dephospho-CoA + Pi in the lysosome. MAR07731 (EC 3.1.3.2), encoded by ACP2.
- ATP + dephospho-CoA → ADP + CoA + H+ in the cytosol. MAR03871 (EC 2.7.1.24), encoded by COASY. PMID 11923312, 11994049, 13163064, 15893380.
- [ACP] + H2O → apo-[ACP] + H+ + phosphopantetheine in the cytosol. MAR04498 (EC 3.1.4.14), no gene assigned. PMID 220505, 5671058.
- apo-[ACP] + CoA → [ACP] + H+ + PAP in the cytosol. MAR04500 (EC 2.7.8.-), encoded by AASDHPPT. PMID 12815048, 4561013.
- ATP + H+ + phosphopantetheine ⇌ dephospho-CoA + PPi in the cytosol. MAR04727 (EC 2.7.7.3), encoded by COASY. PMID 11923312, 11994049, 13163064, 15893380.
- dephospho-CoA + H2O → AMP + 2 H+ + phosphopantetheine in the cytosol. MAR04732 (EC 3.6.1.9), encoded by ENPP3 or ENPP1. PMID 11579996, 11946484. Closed in the default model.
- H2O + phosphopantetheine → pantetheine + Pi in the cytosol. MAR08792, no gene assigned. Closed in the default model.
- ATP + pantetheine → ADP + H+ + phosphopantetheine in the cytosol. MAR04714 (EC 2.7.1.33, 2.7.1.34), encoded by PANK3 or PANK2 or PANK1 or PANK4. PMID 13163064, 15105273, 15659606. Closed in the default model.
- H2O + pantetheine ⇌ cysteamine + pantothenate in the cytosol. MAR04717 (EC 3.5.1.92), encoded by VNN1 or VNN2. PMID 13163064.
- ATP + pantothenate → ADP + D-4-phosphopantothenate + H+ in the cytosol. MAR04718 (EC 2.7.1.33), encoded by PANK3 or PANK2 or PANK1 or PANK4. PMID 10625688, 11923312, 13630913, 15105273, 15659606, 15893380, 16040613, 17242360, 2995137, 2999132, 4337331, 7084227.
- CTP + cysteine + D-4-phosphopantothenate → (R)-4-phosphopantothenoyl-cysteine + CMP + H+ + PPi in the cytosol. MAR04723 (EC 6.3.2.5), encoded by PPCS. PMID 11923312, 12906824, 15893380.
- (R)-4-phosphopantothenoyl-cysteine + H+ → CO2 + phosphopantetheine in the cytosol. MAR04725 (EC 4.1.1.36), encoded by PPCDC. PMID 11923312, 13630913, 15893380, 4459135, 6061681. Closed in the default model.
- (R)-4-phosphopantothenoyl-cysteine + ADP + H+ ⇌ ATP + N-pantothenoylcysteine in the cytosol. MAR04730 (EC 2.7.1.33), encoded by PANK3 or PANK2 or PANK1 or PANK4. PMID 10625688, 13630913, 15105273, 15659606, 16040613.
- H+ + N-pantothenoylcysteine → CO2 + pantetheine in the cytosol. MAR04716 (EC 4.1.1.30), encoded by GCDH or SYCE2. PMID 13163064.